One subsystem of AGORA2 Enterococcus durans FB129 CNAB 4, a genome-scale metabolic model of Enterococcus durans FB129 CNAB 4, version 2.01: 7 reactions and 6 genes.

reaction | equation | compartment | EC | gene rule | PMID
5aizc decarboxylase | 5-amino-1-(5-phospho-D-ribosyl)imidazole-4-carboxylate + H+ => 5-amino-1-(5-phospho-D-ribosyl)imidazole + CO2 | cytosol | 4.1.1.21 | (HMPREF9307_RS04190 and HMPREF9307_RS04185) or HMPREF9307_RS04185 or HMPREF9307_RS04190 | -
Purine-Nucleoside Phosphorylase (Deoxyadenosine) | 2-deoxyadenosine + phosphate <=> 2-Deoxy-D-ribose 1-phosphate + Adenine | cytosol | 2.4.2.1 | HMPREF9307_RS11895 or HMPREF9307_RS11890 | -
Purine-Nucleoside Phosphorylase (Deoxyguanosine) | Deoxyguanosine + phosphate <=> 2-Deoxy-D-ribose 1-phosphate + Guanine | cytosol | 2.4.2.1, 2.4.2.4 | HMPREF9307_RS11895 or HMPREF9307_RS11890 | -
Purine-Nucleoside Phosphorylase (Deoxyinosine) | Deoxyinosine + phosphate <=> 2-Deoxy-D-ribose 1-phosphate + Hypoxanthine | cytosol | 2.4.2.1, 2.4.2.4 | HMPREF9307_RS11890 or HMPREF9307_RS11895 | -
Purine-Nucleoside Phosphorylase (Inosine) | Inosine + phosphate <=> Hypoxanthine + alpha-D-Ribose 1-phosphate | cytosol | 2.4.2.1, 2.4.2.15 | HMPREF9307_RS11895 or HMPREF9307_RS11890 | -
Purine-Nucleoside Phosphorylase (Guanosine) | Guanosine + phosphate <=> Guanine + alpha-D-Ribose 1-phosphate | cytosol | 2.4.2.1, 2.4.2.15 | HMPREF9307_RS11895 or HMPREF9307_RS11890 | -
xanthine phosphoribosyltransferase | 5-Phospho-alpha-D-ribose 1-diphosphate + Xanthine => Diphosphate + Xanthosine 5-phosphate | cytosol | 2.4.2.22, 2.4.2.8 | HMPREF9307_RS14755 or HMPREF9307_RS04200 | -

Genes: HMPREF9307_RS04190, HMPREF9307_RS04185, HMPREF9307_RS11895, HMPREF9307_RS11890, HMPREF9307_RS14755, HMPREF9307_RS04200

Subsystem: Purine catabolism